One subsystem of . (ModelSEED/MicrobiomeNotebooks), a genome-scale metabolic model of [Clostridium] methylpentosum DSM 5476: 9 reactions and 7 genes.
The model file names no subsystems; reactions are grouped by the subsystem or pathway that their identifiers have in BiGG, VMH, KEGG or MetaCyc, so a group may be only a fragment of its pathway.

reaction | equation | compartment | EC | gene rule | PMID
UDP-N-acetylmuramate:NADP+ oxidoreductase | NADP + UDP-MurNAc <=> NADPH + H+ + UDP-N-acetylglucosamine enolpyruvate | cytosol | 1.1.1.158, 1.3.1.98 | PCLDCI_02495 or PCLDCI_02495 | -
Acetyl-CoA:D-glucosamine-1-phosphate N-acetyltransferase | Acetyl-CoA + D-Glucosamine1-phosphate => CoA + H+ + N-Acetyl-D-glucosamine1-phosphate | cytosol | 2.3.1.157 | PCLDCI_12115 and PCLDCI_12115 | -
UTP:N-acetyl-alpha-D-glucosamine-1-phosphate uridylyltransferase | UTP + N-Acetyl-D-glucosamine1-phosphate => PPi + UDP-N-acetylglucosamine | cytosol | 2.7.7.23 | PCLDCI_12115 and PCLDCI_12115 | -
UDP-N-acetyl-D-glucosamine 2-epimerase | H2O + UDP-N-acetylglucosamine => UDP + N-Acetyl-D-mannosamine | cytosol | 3.2.1.183, 5.1.3.14 | PCLDCI_07670 | -
UDP-N-acetyl-D-glucosamine 2-epimerase | UDP-N-acetylglucosamine <=> UDP-N-acetyl-D-mannosamine | cytosol | 5.1.3.14 | PCLDCI_07670 | -
Phosphoenolpyruvate:UDP-N-acetyl-D-glucosamine 1-carboxyvinyl-transferase | UDP-N-acetylglucosamine + Phosphoenolpyruvate => Phosphate + UDP-N-acetylglucosamine enolpyruvate | cytosol | 2.5.1.7 | PCLDCI_04115 or PCLDCI_10785 | -
UDP-N-acetyl-D-glucosamine:NAD+ 6-oxidoreductase | H2O + 2 NAD + UDP-N-acetylglucosamine <=> 2 NADH + 3 H+ + UDP-N-acetyl-D-glucosaminouronate | cytosol | 1.1.1.136 | PCLDCI_10915 | -
UDP-N-acetyl-D-glucosamine 4-epimerase | UDP-N-acetylglucosamine => UDP-N-acetyl-D-galactosamine | cytosol | 5.1.3.2, 5.1.3.7 | - | -
D-Glucosamine 1-phosphate 1,6-phosphomutase | D-Glucosamine1-phosphate <=> D-Glucosamine phosphate | cytosol | 5.4.2.10 | PCLDCI_02680 | -

Subsystem: Amino sugar and nucleotide sugar metabolism